AGORA2 Pseudomonas mendocina DLHK: Terpenoid backbone biosynthesis
Organism: Pseudomonas mendocina DLHK
14 reactions and 8 genes.
Reactions are grouped by the subsystem they have in other AGORA2 strains.

- Glyceraldehyde 3-phosphate + H+ + Pyruvate → CO2 + 1-deoxy-D-xylulose 5-phosphate in the cytoplasm. 1-deoxy-D-xylulose 5-phosphate synthase (EC 4.1.3.37), encoded by A471_RS11255. MetaNetX MNXR55306.
- 1-deoxy-D-xylulose 5-phosphate + H+ + NADPH ⇌ 2-C-methyl-D-erythritol 4-phosphate + NADP+ in the cytoplasm. 1-deoxy-D-xylulose reductoisomerase, reversible (EC 1.1.1.267), encoded by A471_RS11670. MetaNetX MNXR1818.
- 2-C-methyl-D-erythritol 4-phosphate + CTP + H+ → 4-(cytidine 5-diphospho)-2-C-methyl-D-erythritol + Diphosphate in the cytoplasm. 2-C-methyl-D-erythritol 4-phosphate cytidylyltransferase (EC 2.7.7.60), encoded by A471_RS11750. MetaNetX MNXR69431.
- 4-(cytidine 5-diphospho)-2-C-methyl-D-erythritol + ATP → 2-phospho-4-(cytidine 5-diphospho)-2-C-methyl-D-erythritol + ADP + H+ in the cytoplasm. 4-(cytidine 5-diphospho)-2-C-methyl-D-erythritol kinase (EC 2.7.1.148), encoded by A471_RS13065. MetaNetX MNXR1102.
- 2-phospho-4-(cytidine 5-diphospho)-2-C-methyl-D-erythritol → 2-C-methyl-D-erythritol 2,4-cyclodiphosphate + CMP in the cytoplasm. 2-C-methyl-D-erythritol 2,4-cyclodiphosphate synthase (EC 4.6.1.12), encoded by A471_RS11775. MetaNetX MNXR3474.
- 2-C-methyl-D-erythritol 2,4-cyclodiphosphate + NADH → 1-hydroxy-2-methyl-2-(E)-butenyl 4-diphosphate + H2O + NAD+ in the cytoplasm. 2C-methyl-D-erythritol 2,4 cyclodiphosphate dehydratase (EC 1.17.7.1), encoded by A471_RS17325. MetaNetX MNXR55700.
- 1-hydroxy-2-methyl-2-(E)-butenyl 4-diphosphate + H+ + NADH → Dimethylallyl diphosphate + H2O + NAD+ in the cytoplasm. 1-hydroxy-2-methyl-2-(E)-butenyl 4-diphosphate reductase (dmpp) (EC 1.17.1.2), encoded by A471_RS08830. MetaNetX MNXR68731.
- 1-hydroxy-2-methyl-2-(E)-butenyl 4-diphosphate + H+ + NADPH ⇌ Dimethylallyl diphosphate + H2O + NADP+ in the cytoplasm. 4-hydroxy-3-methylbut-2-enyl diphosphate reductase (NADP), reversible (EC 1.17.1.2), encoded by A471_RS08830. MetaNetX MNXR71767.
- 1-hydroxy-2-methyl-2-(E)-butenyl 4-diphosphate + H+ + NADH → H2O + Isopentenyl diphosphate + NAD+ in the cytoplasm. 1-hydroxy-2-methyl-2-(E)-butenyl 4-diphosphate reductase (ipdp) (EC 1.17.1.2), encoded by A471_RS08830. MetaNetX MNXR55660.
- all-trans-Heptaprenyl diphosphate + Isopentenyl diphosphate → all-trans-Octaprenyl diphosphate + Diphosphate in the cytoplasm. all-trans-Heptaprenyltransferase (EC 2.5.1.90), no gene assigned. MetaNetX MNXR74518.
- all-trans-Hexaprenyl diphosphate + Isopentenyl diphosphate → all-trans-Heptaprenyl diphosphate + Diphosphate in the cytoplasm. trans-hexaprenyltranstransferase (EC 2.5.1.30), no gene assigned. MetaNetX MNXR69238.
- Farnesyl diphosphate + 3 Isopentenyl diphosphate → all-trans-Hexaprenyl diphosphate + 3 Diphosphate in the cytoplasm. Hexaprenyl-pyrophosphate-synthase (EC 2.5.1.83), no gene assigned. MetaNetX MNXR57406.
- 1-hydroxy-2-methyl-2-(E)-butenyl 4-diphosphate + H+ + NADPH → H2O + Isopentenyl diphosphate + NADP+ in the cytoplasm. isopentenyl-diphosphateNAD(P)+ oxidoreductase (EC 1.17.1.2), encoded by A471_RS08830. MetaNetX MNXR57060.
- 4-hydroxybenzoate + all-trans-Nonaprenyl diphosphate; solanesyl diphosphate ⇌ Nonaprenyl-4-hydroxybenzoate + Diphosphate in the cytoplasm. solanesyl-diphosphate:4-hydroxybenzoate nonaprenyltransferase, encoded by A471_RS07545.